AGORA2 Escherichia coli TA280: Bile acid metabolism
Organism: Escherichia coli TA280
3 reactions.

1. 7-alpha-hydroxysteroid dehydrogenase
   Cholate + NAD+ <-> 3alpha,12alpha-Dihydroxy-7-oxo-5beta-cholanate + H+ + NADH  (cytosol)

2. 7-alpha hydroxysteroid dehydrogenase, NAD+ dependent, cholate specific, periplasmatic
   Cholate [periplasm] + NAD+ [cytosol] <-> 3alpha,12alpha-Dihydroxy-7-oxo-5beta-cholanate [periplasm] + H+ [cytosol] + NADH [cytosol]

3. 7-alpha hydroxysteroid dehydrogenase, NAD+ dependent, chenodeoxycholate specific, periplasmatic
   chenodeoxycholate [periplasm] + NAD+ [cytosol] <-> 7-Dehydrochenodeoxycholate [periplasm] + H+ [cytosol] + NADH [cytosol]